A KEGG organism pathway
Organism: Stutzerimonas stutzeri DSM 4166 (Prokaryotes > Bacteria > other Gammaproteobacteria > Stutzerimonas)
Projected from a reference pathway through KEGG orthologs, so not all of it need apply to this organism.

Genes
ddl (PSTAA_1045): D-alanine--D-alanine ligase [K01921; EC 6.3.2.4]
dadX (PSTAA_3746): alanine racemase, catabolic [K01775; EC 5.1.1.1]
murF (PSTAA_1039): UDP-N-acetylmuramoylalanyl-D-glutamyl-2,6-diaminopimelate--D-alanyl-D-alanyl ligase [K01929; EC 6.3.2.10]
mraY (PSTAA_1040): phospho-N-acetylmuramoyl-pentapeptide-transferase [K01000; EC 2.7.8.13]
murG (PSTAA_1043): undecaprenyldiphospho-muramoylpentapeptide beta-N-acetylglucosaminyltransferase [K02563; EC 2.4.1.227]

The pathway described above: Vancomycin resistance - Stutzerimonas stutzeri DSM 4166
KEGG pathway psr01502
Class: Human Diseases > Drug resistance: antimicrobial
